Biosynthesis of amino acids - Thermococcus aggregans
KEGG pathway tagg01230
Organism: Thermococcus aggregans (Prokaryotes > Archaea > Methanobacteriota > Thermococcus)
The steps and any description are KEGG's general ones. This genome's genes are matched to them by orthology.
Only part of this genome's gene assignments is listed here.
Class: Pathway map

[Glycolysis, core module involving three-carbon compounds (module M00002, complete in this genome)]
Step 1: Glycerone phosphate <=> D-Glyceraldehyde 3-phosphate. D-Glyceraldehyde 3-phosphate <=> Glycerone phosphate (R01015, EC 5.3.1.1). Catalysed by triosephosphate isomerase (TIM): tpiA (NF865_05600).
Step 2: D-Glyceraldehyde 3-phosphate <=> 3-Phospho-D-glyceroyl phosphate. Reaction R01061 or R01063.
Step 3: 3-Phospho-D-glyceroyl phosphate <=> 3-Phospho-D-glycerate. ATP + 3-Phospho-D-glycerate <=> ADP + 3-Phospho-D-glyceroyl phosphate (R01512, EC 2.7.2.3). Catalysed by phosphoglycerate kinase: pgk (NF865_06670).
Alternative to steps 2-3: D-Glyceraldehyde 3-phosphate => 3-Phospho-D-glycerate. D-Glyceraldehyde 3-phosphate + H2O + 2 Oxidized ferredoxin <=> 3-Phospho-D-glycerate + 2 H+ + 2 Reduced ferredoxin (R07159, EC 1.2.7.6). Catalysed by glyceraldehyde-3-phosphate dehydrogenase (ferredoxin): gor (NF865_05605).
Step 4: 3-Phospho-D-glycerate <=> 2-Phospho-D-glycerate. 2-Phospho-D-glycerate <=> 3-Phospho-D-glycerate (R01518, EC 5.4.2.12). Catalysed by 2,3-bisphosphoglycerate-independent phosphoglycerate mutase: NF865_04855.
Step 5: 2-Phospho-D-glycerate <=> Phosphoenolpyruvate. Reaction R00658.
Step 6: Phosphoenolpyruvate => Pyruvate. ATP + Pyruvate <=> ADP + Phosphoenolpyruvate (R00200, EC 2.7.1.40). Catalysed by pyruvate kinase: pyk (NF865_00350).

[Pentose phosphate pathway, archaea, fructose-6P => ribose-5P (module M00580, complete in this genome)]
Step 1: D-Fructose 6-phosphate <=> D-arabino-Hex-3-ulose 6-phosphate. D-arabino-Hex-3-ulose 6-phosphate <=> D-Fructose 6-phosphate (R05339, EC 5.3.1.27). Catalysed by 3-hexulose-6-phosphate synthase / 6-phospho-3-hexuloisomerase: hxlA (NF865_00545).
Step 2: D-arabino-Hex-3-ulose 6-phosphate <=> D-Ribulose 5-phosphate. D-Ribulose 5-phosphate + Formaldehyde <=> D-arabino-Hex-3-ulose 6-phosphate (R05338, EC 4.1.2.43). Catalysed by 3-hexulose-6-phosphate synthase / 6-phospho-3-hexuloisomerase: hxlA.
Step 3: D-Ribulose 5-phosphate <=> D-Ribose 5-phosphate. D-Ribose 5-phosphate <=> D-Ribulose 5-phosphate (R01056, EC 5.3.1.6). Catalysed by ribose 5-phosphate isomerase A: rpiA (NF865_08645).

[Further reactions]
Carbamoyl phosphate + L-Ornithine => L-Citrulline. Carbamoyl phosphate + L-Ornithine <=> Orthophosphate + L-Citrulline (R01398, EC 2.1.3.3). Catalysed by ornithine carbamoyltransferase: argF (NF865_04830).
D-Fructose 1,6-bisphosphate <=> D-Glyceraldehyde 3-phosphate. D-Fructose 1,6-bisphosphate <=> Glycerone phosphate + D-Glyceraldehyde 3-phosphate (R01068, EC 4.1.2.13). Catalysed by fructose-bisphosphate aldolase, class I: fba (NF865_06755).
Pyruvate => Oxaloacetate. ATP + Pyruvate + HCO3- <=> ADP + Orthophosphate + Oxaloacetate (R00344, EC 6.4.1.1). Catalysed by pyruvate carboxylase subunit B: oadA (NF865_01625).
L-Aspartate => L-Asparagine. ATP + L-Aspartate + L-Glutamine + H2O <=> AMP + Diphosphate + L-Asparagine + L-Glutamate (R00578, EC 6.3.5.4). Catalysed by asparagine synthase (glutamine-hydrolysing): asnB (NF865_04405).
L-Glutamate => L-Glutamine. ATP + L-Glutamate + Ammonia <=> ADP + Orthophosphate + L-Glutamine (R00253, EC 6.3.1.2). Catalysed by glutamine synthetase: glnA (NF865_03605).

[Modules complete in this genome]
Glycolysis, core module involving three-carbon compounds (M00002)
Pentose phosphate pathway, archaea, fructose-6P => ribose-5P (M00580)
